1118054.3 (emmamglass/ProbioticsAndWomensHealth): genome-scale metabolic model of Brevibacillus massiliensis
File 1118054.3.sbml in the GitHub repository emmamglass/ProbioticsAndWomensHealth.

The model has 1482 reactions, 1554 metabolites and 1731 genes. Metabolites by compartment: cytosol 1505, extracellular 49.
The model file names no subsystems; reactions are grouped by the subsystem or pathway that their identifiers have in BiGG, VMH, KEGG or MetaCyc, so a group may be only a fragment of its pathway.

Subsystems (reactions, genes):
- Reactions with no subsystem: 107, 219
- Purine metabolism: 91, 146
- Pyrimidine metabolism: 83, 91
- Exchange and demand reactions: 50, 0
- Porphyrin and chlorophyll metabolism: 42, 54
- Glycine, serine and threonine metabolism: 41, 83
- Arginine and proline metabolism: 41, 99
- Transport: 40, 0
- Fatty acid biosynthesis: 39, 42
- Cysteine and methionine metabolism: 36, 56
- Glycolysis / Gluconeogenesis: 26, 72
- Fatty acid elongation: 26, 16
- Nicotinate and nicotinamide metabolism: 25, 47
- Pentose phosphate pathway: 25, 58
- Alanine, aspartate and glutamate metabolism: 24, 56
- Amino sugar and nucleotide sugar metabolism: 23, 34
- Glycerophospholipid metabolism: 22, 31
- Valine, leucine and isoleucine degradation: 22, 38
- Phenylalanine metabolism: 21, 73
- Ubiquinone and other terpenoid-quinone biosynthesis: 21, 38
- Metabolism of xenobiotics by cytochrome P450: 20, 8
- Fructose and mannose metabolism: 19, 38
- Phenylalanine, tyrosine and tryptophan biosynthesis: 19, 41
- Tryptophan metabolism: 18, 26
- Valine, leucine and isoleucine biosynthesis: 18, 17
- Glyoxylate and dicarboxylate metabolism: 17, 45
- Benzoate degradation: 17, 35
- Tyrosine metabolism: 17, 26
- Histidine metabolism: 16, 28
- Pyruvate metabolism: 16, 44
- Pentose and glucuronate interconversions: 16, 43
- One carbon pool by folate: 15, 13
- Methane metabolism: 15, 25
- Pantothenate and CoA biosynthesis: 14, 21
- Lysine biosynthesis: 13, 48
- Folate biosynthesis: 13, 15
- Aminobenzoate degradation: 13, 23
- Drug metabolism - other enzymes: 13, 22
- Riboflavin metabolism: 12, 16
- Chlorocyclohexane and chlorobenzene degradation: 12, 11
- Terpenoid backbone biosynthesis: 12, 14
- Sulfur metabolism: 11, 20
- Butanoate metabolism: 11, 11
- Glycerolipid metabolism: 11, 19
- Citrate cycle (TCA cycle): 11, 29
- Selenocompound metabolism: 9, 34
- Thiamine metabolism: 9, 13
- beta-Alanine metabolism: 9, 19
- Fatty Acid Degradation: 9, 45
- Galactose metabolism: 9, 15
- Starch and sucrose metabolism: 9, 11
- Limonene and pinene degradation: 9, 12
- Glutathione metabolism: 9, 14
- Caffeine metabolism: 9, 2
- Propanoate metabolism: 8, 17
- Chloroalkane and chloroalkene degradation: 8, 19
- Vitamin B6 metabolism: 7, 11
- Nitrogen metabolism: 7, 14
- Drug metabolism - cytochrome P450: 7, 9
- Peptidoglycan biosynthesis: 6, 19
- Cyanoamino acid metabolism: 6, 10
- Geraniol degradation: 6, 7
- Glucosinolate biosynthesis: 6, 1
- Toluene degradation: 5, 9
- Ascorbate and aldarate metabolism: 5, 15
- C5-Branched dibasic acid metabolism: 5, 8
- Dioxin degradation: 5, 2
- Naphthalene degradation: 5, 10
- Phosphonate and phosphinate metabolism: 5, 6
- Biosynthesis of 12-, 14- and 16-membered macrolides: 5, 2
- Streptomycin biosynthesis: 4, 12
- Phenylpropanoid biosynthesis: 4, 4
- Inositol phosphate metabolism: 4, 6
- Lysine degradation: 4, 11
- Biotin metabolism: 4, 7
- D-Glutamine and D-glutamate metabolism: 4, 5
- Nitrotoluene degradation: 4, 3
- Fluorobenzoate degradation: 3, 8
- fatty acid beta-oxidation II (peroxisome): 3, 14
- Xylene degradation: 3, 3
- Styrene degradation: 3, 10
- D-Alanine metabolism: 3, 10
- Synthesis and degradation of ketone bodies: 3, 10
- Carotenoid biosynthesis: 3, 2
- alpha-Linolenic acid metabolism: 3, 2
- Monoterpenoid biosynthesis: 3, 1
- Steroid degradation: 3, 3
- Taurine and hypotaurine metabolism: 3, 6
- Butirosin and neomycin biosynthesis: 3, 8
- Caprolactam degradation: 3, 7
- molybdenum cofactor biosynthesis: 2, 13
- Aminoacyl-tRNA biosynthesis: 2, 4
- Carbon fixation in photosynthetic organisms: 2, 6
- Tropane, piperidine and pyridine alkaloid biosynthesis: 2, 3
- Ethylbenzene degradation: 2, 3
- Lipoic acid metabolism: 2, 4
- Polycyclic aromatic hydrocarbon degradation: 2, 2
- D-Arginine and D-ornithine metabolism: 2, 2
- Sesquiterpenoid and triterpenoid biosynthesis: 2, 2
- Sphingolipid metabolism: 2, 3
- Biosynthesis of ansamycins: 2, 4
- Primary bile acid biosynthesis: 2, 1
- Lipopolysaccharide biosynthesis: 2, 2
- Arachidonic acid metabolism: 2, 1
- Carbon fixation pathways in prokaryotes: 2, 3
- beta-alanine biosynthesis II: 1, 8
- vancomycin resistance I: 1, 1
- glycerol degradation V: 1, 11
- cyanate degradation: 1, 3
- Biosynthesis of unsaturated fatty acids: 1, 20
- Biosynthesis of type II polyketide products: 1, 1
- acetyl-CoA fermentation to butanoate II: 1, 9
- Tetracycline biosynthesis: 1, 1
- enterobacterial common antigen biosynthesis: 1, 2
- Ether lipid metabolism: 1, 1
- pyruvate fermentation to acetate and lactate I: 1, 11
- citrate lyase activation: 1, 2
- Bisphenol degradation: 1, 1
- 4-hydroxyphenylacetate degradation: 1, 2
- Retinol metabolism: 1, 7
- S-methyl-5'-thioadenosine degradation III: 1, 4
- lactose degradation II: 1, 1
- superpathway of cytosolic glycolysis (plants), pyruvate dehydrogenase and TCA cycle: 1, 4
- staurosporine biosynthesis: 1, 1
- trehalose degradation I (low osmolarity): 1, 1
- superpathway of seleno-compound metabolism: 1, 5
- Steroid hormone biosynthesis: 1, 2
- N-Glycan biosynthesis: 1, 1
- unsaturated, even numbered fatty acid beta-oxidation: 1, 2
- ribose phosphorylation: 1, 1
- DDT degradation: 1, 1
- Penicillin and cephalosporin biosynthesis: 1, 1
- Puromycin biosynthesis: 1, 1
- Glycosphingolipid biosynthesis - ganglio series: 1, 1
- superpathway of phospholipid biosynthesis I (bacteria): 1, 0
- type IV lipoteichoic acid biosynthesis (S. pneumoniae): 1, 0
- iron reduction and absorption: 1, 0
- nitrate reduction I (denitrification): 1, 0
- L-lysine biosynthesis I: 1, 0

Biomass reaction Biomass Reaction: 0.4 Protein biosynthesis + 0.15 RNA transcription + 0.05 DNA replication + 0.05 Lipid + 0.2 Cofactor Pool + 20 H2O + 20 ATP => Biomass + 20 ADP + 20 Phosphate